The Consensus Genome-Scale Metabolic Model of Yeast (hongzhonglu/digital_cell_course): Starch and sucrose metabolism
Organism: Saccharomyces cerevisiae S288C
8 reactions and 20 genes.

reaction | equation | compartment | EC | gene rule | PMID
1,3-beta-glucan synthase | UDP-D-glucose [cytoplasm] => (1->3)-beta-D-glucan [cell envelope] + H+ [cytoplasm] + UDP [cytoplasm] | several | 2.4.1.34 | (RHO1 [YPR165W] and FKS1 [YLR342W]) or (RHO1 [YPR165W] and GSC2 [YGR032W]) or (RHO1 [YPR165W] and FKS3 [YMR306W]) | 7649185
1,6-beta-glucan synthase | UDP-D-glucose [cytoplasm] => (1->6)-beta-D-glucan [cell envelope] + H+ [cytoplasm] + UDP [cytoplasm] | several | - | SKN1 [YGR143W] or KRE6 [YPR159W] | 8321211
alpha,alpha-trehalose-phosphate synthase (UDP-forming) | D-glucose 6-phosphate + UDP-D-glucose => alpha,alpha-trehalose 6-phosphate + H+ + UDP | cytoplasm | 2.4.1.15, 3.1.3.12 | (TPS1 [YBR126C] and TPS2 [YDR074W] and TSL1 [YML100W]) or (TPS1 [YBR126C] and TPS2 [YDR074W] and TPS3 [YMR261C]) | 21623372
trehalose-phosphatase | alpha,alpha-trehalose 6-phosphate + H2O => phosphate + trehalose | cytoplasm | 2.4.1.15, 3.1.3.12 | (TPS1 [YBR126C] and TPS2 [YDR074W] and TSL1 [YML100W]) or (TPS1 [YBR126C] and TPS2 [YDR074W] and TPS3 [YMR261C]) | 21623372
exo-1,3-beta-glucan glucohydrase | (1->3)-beta-D-glucan + H2O => D-glucose | extracellular | 3.2.1.58, 3.2.1.6 | EXG2 [YDR261C] or BGL2 [YGR282C] or EXG1 [YLR300W] or DSE4 [YNR067C] or SPR1 [YOR190W] | 8458852
glycogen (starch) synthase | UDP-D-glucose => glycogen + H+ + UDP | cytoplasm | 2.4.1.11, 2.4.1.186 | (GSY1 [YFR015C] and GLG2 [YJL137C]) or (GSY1 [YFR015C] and GLG1 [YKR058W]) or (GLG2 [YJL137C] and GSY2 [YLR258W]) or (GLG1 [YKR058W] and GSY2 [YLR258W]) | 8900126
glucan 1,4-alpha-glucosidase | glycogen + H2O => D-glucose | cytoplasm | 2.4.1.25, 3.2.1.33 | GDB1 [YPR184W] | 11094287
alpha-glucosidase | H2O + 6-O-alpha-D-glucopyranosyl-D-fructofuranose => D-fructose + D-glucose | cytoplasm | 3.2.1.20 | - | -

Genes: RHO1, FKS1, GSC2, FKS3, SKN1, KRE6, TPS1, TPS2, TSL1, TPS3, EXG2, BGL2, EXG1, DSE4, SPR1, GDB1, GSY1, GLG2, GLG1, GSY2